Pathway: Monobactam biosynthesis - Helicobacter pylori B38
KEGG pathway hpb00261
Organism: Helicobacter pylori B38 (Prokaryotes > Bacteria > Campylobacterota > Helicobacter)
Projected from a reference pathway through KEGG orthologs, so not all of it need apply to this organism.
Only part of this genome's gene assignments is listed here.
Class: Metabolism > Biosynthesis of other secondary metabolites

Monobactams are beta-lactam antibiotics containing a monocyclic beta-lactam nucleus, which is structurally different from penicillin and cephalosporin core structures with another fused ring. This diagram shows biosynthesis of nocardicin A, a naturally occurring monobactam, via the pentapeptide formed by condensation of L-4-hydroxyphenylglycine (L-pHPG), L-arginine and L-serine. Other naturally occurring monobactams are also shown but the biosynthetic pathway is not yet fully characterized. Sulfazecin and other 3-aminomonobactamic acid derivatives are derived from serine or threonine, and tabtoxinine-beta-lactam is a phytotoxin. Aztreonam, a synthetic monobactam originally isolated as SQ 26,180 from Chromobacterium violaceum, is the first clinically used monobactam.

## Reactions
- L-Aspartate => 4-Phospho-L-aspartate. ATP + L-Aspartate <=> ADP + 4-Phospho-L-aspartate (R00480, EC 2.7.2.4). Catalysed by aspartate kinase: lysC (HELPY_1204).
- Pyruvate + L-Aspartate 4-semialdehyde => (2S,4S)-4-Hydroxy-2,3,4,5-tetrahydrodipicolinate. L-Aspartate 4-semialdehyde + Pyruvate <=> (2S,4S)-4-Hydroxy-2,3,4,5-tetrahydrodipicolinate + H2O (R10147, EC 4.3.3.7). Catalysed by 4-hydroxy-tetrahydrodipicolinate synthase: dapA (HELPY_0440).
- (2S,4S)-4-Hydroxy-2,3,4,5-tetrahydrodipicolinate => 2,3,4,5-Tetrahydrodipicolinate. 2,3,4,5-Tetrahydrodipicolinate + NAD+ + H2O <=> (2S,4S)-4-Hydroxy-2,3,4,5-tetrahydrodipicolinate + NADH + H+ (R04198, EC 1.17.1.8). Catalysed by 4-hydroxy-tetrahydrodipicolinate reductase: dapB (HELPY_0843).
- (2S,4S)-4-Hydroxy-2,3,4,5-tetrahydrodipicolinate => 2,3,4,5-Tetrahydrodipicolinate. 2,3,4,5-Tetrahydrodipicolinate + NADP+ + H2O <=> (2S,4S)-4-Hydroxy-2,3,4,5-tetrahydrodipicolinate + NADPH + H+ (R04199, EC 1.17.1.8). Catalysed by 4-hydroxy-tetrahydrodipicolinate reductase: dapB.

## Other genes on the map
- asd (HELPY_1161): aspartate-semialdehyde dehydrogenase [K00133; EC 1.2.1.11]
